Vitamin B2 metabolism in Yersinia enterocolitica subsp palearctica 647 5307
Subsystem of AGORA2 Yersinia enterocolitica subsp palearctica 647 5307, a genome-scale metabolic model of Yersinia enterocolitica subsp palearctica 647 5307, version 2.01. It holds 14 reactions and 13 genes.

1. 3,4-Dihydroxy-2-butanone-4-phosphate synthase, EC 4.1.99.12
   D-ribulose 5-phosphate(2-) → 3,4-dihydroxy-2-butanone 4-phosphate + Formate + H+  (cytosol)
   Genes: 940288.3.3842_6.peg

2. riboflavin synthase, EC 2.5.1.9
   4-(1-D-Ribitylamino)-5-aminouracil + 3,4-dihydroxy-2-butanone 4-phosphate → 6,7-Dimethyl-8-(1-D-ribityl)lumazine + 2 H2O + phosphate  (cytosol)
   Genes: 940288.3.3367_8.peg

3. riboflavin synthase, EC 2.5.1.9
   2 6,7-Dimethyl-8-(1-D-ribityl)lumazine → 4-(1-D-Ribitylamino)-5-aminouracil + Riboflavin  (cytosol)
   Genes: 940288.3.2386_10.peg

4. Riboflavin Kinase, EC 2.7.1.26
   ATP + Riboflavin → ADP + FMN + H+  (cytosol)
   Genes: 940288.3.1669_17_19.peg

5. Acid Phosphatase (FMN), EC 3.1.3.2
   FMN + H2O → phosphate + Riboflavin  (cytosol)
   Genes: WP_005161096.1

6. FMN Adenylyltransferase, EC 2.7.7.2
   ATP + FMN + H+ → FAD + Diphosphate  (cytosol)
   Genes: 940288.3.1669_17_19.peg

7. diaminohydroxyphosphoribosylaminopryrimidine deaminase (25drapp), EC 3.5.4.26
   2,5-Diamino-6-(ribosylamino)-4-(3H)-pyrimidinone 5-phosphate + H2O + H+ → 5-Amino-6-(5-phosphoribosylamino)uracil + Ammonium  (cytosol)
   Genes: 940288.3.3368_2_5.peg

8. 5-amino-6-(5-phosphoribosylamino)uracil reductase, EC 1.1.1.193
   5-Amino-6-(5-phosphoribosylamino)uracil + H+ + NADPH → 5-Amino-6-(5-phosphoribitylamino)uracil + NADP+  (cytosol)
   Genes: 940288.3.3368_2_5.peg

9. pyrimidine phosphatase, EC 3.1.3.-
   5-Amino-6-(5-phosphoribitylamino)uracil + H2O → 4-(1-D-Ribitylamino)-5-aminouracil + phosphate  (cytosol)

10. Ferroxidase, EC 1.16.3.1
   4 Fe2+ + 4 H+ + O2 → 4 Fe3+ + 2 H2O  (cytosol)
   Genes: YEPA_RS15270

11. GTP cyclohydrolase II, EC 3.5.4.25
   GTP + 3 H2O → 2,5-Diamino-6-hydroxy-4-(5-phosphoribosylamino)-pyrimidine + Formate + 2 H+ + Diphosphate  (cytosol)
   Genes: 940288.3.3440.peg

12. diaminohydroxyphosphoribosylaminopyrimidine deaminase, EC 3.5.4.26
   2,5-Diamino-6-hydroxy-4-(5-phosphoribosylamino)-pyrimidine + H2O + H+ → 5-Amino-6-(5-phosphoribosylamino)uracil + Ammonium  (cytosol)
   Genes: YEPA_RS16965 and YEPA_RS16965

13. GTP diphosphokinase, EC 2.7.6.5
   ATP + GTP → AMP + Guanosine 3-diphosphate 5-triphosphate + H+  (cytosol)
   Genes: YEPA_RS09555 or YEPA_RS01350

14. 5-Nucleotidase (dTMP), EC 3.1.3.35, 3.1.3.5, 3.1.3.89
   H2O + NMN → phosphate + N-Ribosylnicotinamide  (cytosol)
   Genes: YEPA_RS15775 or YEPA_RS16555